De Novo Triacylglycerol Biosynthesis TG(22:1(13Z)/20:5(5Z,8Z,11Z,14Z,17Z)/20:3(8Z,11Z,14Z)) (PW163445)

Organism: Bos taurus
Category: Metabolic
Propagated by homology from PW037796

Summary:
A triglyceride (TG, triacylglycerol, TAG, or triacylglyceride) is an ester derived from glycerol and three fatty acids. Triglycerides are the main constituents of body fat in humans and other animals, as well as vegetable fat. They are also present in the blood to enable the bidirectional transference of adipose fat and blood glucose from the liver, and are a major component of human skin oils. (Wikipedia) De novo biosynthesis of triglycerides is also known as the phosphatidic acid pathway, and it is mainly associated with the liver and adipose tissue. All membrane-localized enzymes are coloured dark green in the image. First, dihydroxyacetone phosphate (or glycerone phosphate) from glycolysis is used by the cytosolic enzyme glycerol-3-phosphate dehydrogenase [NAD(+)] to synthesize sn-glycerol 3-phosphate. Second, the mitochondrial outer membrane enzyme glycerol-3-phosphate acyltransferase esterifies an acyl-group to the sn-1 position of sn-glycerol 3-phosphate to form 1-acyl-sn-glycerol 3-phosphate (lysophosphatidic acid or LPA). The next three steps are localized to the endoplasmic reticulum membrane. The enzyme 1-acyl-sn-glycerol-3-phosphate acyltransferase converts LPA into phosphatidic acid (1,2-diacyl-sn-glycerol 3-phosphate) by esterifying an acyl-group to the sn-2 position of the glycerol backbone. Next, magnesium-dependent phosphatidate phosphatase catalyzes the conversion of phosphatidic acid into diacylglycerol. Last, the enzyme diacylglycerol O-acyltransferase synthesizes triacylglycerol from diacylglycerol and a fatty acyl-CoA.

Proteins:
Glycerol-3-phosphate dehydrogenase [NAD(+)], cytoplasmic (GPD1, Q5EA88)

Metabolites:
Coenzyme A; DG(22:1(13Z)/20:5(5Z,8Z,11Z,14Z,17Z)/0:0); Dihomo-γ-Linolenoyl-CoA; Dihydroxyacetone phosphate; Eicosapentaenoyl-CoA; Erucoyl-CoA; Glycerol 3-phosphate; Hydrogen Ion; LysoPA(22:1(13Z)/0:0); NAD; NADH; PA(22:1(13Z)/20:5(5Z,8Z,11Z,14Z,17Z)); Phosphate; TG(22:1(13Z)/20:5(5Z,8Z,11Z,14Z,17Z)/20:3(8Z,11Z,14Z)); Water

Reactions among these elements:
1. Dihydroxyacetone phosphate + NADH => Glycerol 3-phosphate + NAD; catalyst: Glycerol-3-phosphate dehydrogenase [NAD(+)], cytoplasmic (GPD1)
2. Erucoyl-CoA + Glycerol 3-phosphate => Coenzyme A + LysoPA(22:1(13Z)/0:0); catalyst: Glycerol-3-phosphate acyltransferase (GNPAT)
3. LysoPA(22:1(13Z)/0:0) + Eicosapentaenoyl-CoA => Coenzyme A + PA(22:1(13Z)/20:5(5Z,8Z,11Z,14Z,17Z)); catalyst: 1-Acyl-sn-glycerol-3-phosphate acyltransferase
4. PA(22:1(13Z)/20:5(5Z,8Z,11Z,14Z,17Z)) + Water => DG(22:1(13Z)/20:5(5Z,8Z,11Z,14Z,17Z)/0:0) + Phosphate; catalyst: Phosphatidate phosphatase
5. DG(22:1(13Z)/20:5(5Z,8Z,11Z,14Z,17Z)/0:0) + Dihomo-γ-Linolenoyl-CoA => TG(22:1(13Z)/20:5(5Z,8Z,11Z,14Z,17Z)/20:3(8Z,11Z,14Z)) + Coenzyme A; catalyst: Diacylglycerol O-acyltransferase